Beta-alanine metabolism in Helicobacter pylori GAM210Bi
Subsystem of AGORA2 Helicobacter pylori GAM210Bi, a genome-scale metabolic model of Helicobacter pylori GAM210Bi, version 2.01. It holds 5 reactions and 5 genes.
Reactions are grouped by the subsystem they have in other AGORA2 strains.

reaction | equation | compartment | EC | gene rule | PMID
ABUTD: Aminobutyraldehyde Dehydrogenase | 4-Aminobutanal + H2O + NAD+ -> 4-Aminobutanoate + 2 H+ + NADH | cytoplasm | 1.2.1.-, 1.2.1.19, 1.2.1.3 | WP_001940819.1 or WP_001940450.1 or HMPREF1404_RS04860 | -
ABUTR: 4-Aminobutyraldehyde:nad[c]+ oxidoreductase | 4-Aminobutanal + H2O + NADP+ <-> 4-Aminobutanoate + 2 H+ + NADPH | cytoplasm | 1.2.1.3 | WP_001940819.1 | -
ASP1DC: Aspartate 1-Decarboxylase | L-aspartate + H+ -> beta-alanine + CO2 | cytoplasm | 4.1.1.11, 4.1.1.15 | 1159032.3.1416.peg | -
BAMHH: beta-Alanyl-N(pai)-methyl-L-histidine hydrolase | Anserine + H2O <-> 3-Methylhistidine + beta-alanine | cytoplasm | - | HMPREF1404_RS04650 | -
BAMPPALDOX: Beta-Aminopropion Aldehyde:NAD+ Oxidoreductase | beta-Aminopropion aldehyde + H2O + NAD+ -> beta-alanine + 2 H+ + NADH | cytoplasm | - | WP_001940819.1 | -